cleanWorkspace (franciscozorrilla/Chalmers-iGEM2018): Cholesterol biosynthesis 2
Organism: an organism or community that the file does not name
4 reactions and 3 genes.

- 5alpha-cholesta-7,24-dien-3beta-ol + H+ + NADPH -> lathosterol + NADP+ in the system. HMR_1533 (EC 1.3.1.72), encoded by DHCR24.
- H+ + lathosterol + NADH + oxygen -> 2 H2O + NAD+ + provitamin D3 in the system. HMR 1557 (EC 1.14.21.6), encoded by SC5D.
- H+ + NADPH + provitamin D3 -> cholesterol + NADP+ in the system. Cholesterol:NADP+ Delta7-Oxidoreductase (EC 1.3.1.21), encoded by DHCR7.
- H+ + lathosterol + NADPH + oxygen -> 2 H2O + NADP+ + provitamin D3 in the system. HMR_1558 (EC 1.14.21.6), encoded by SC5D.

Genes: DHCR24, SC5D, DHCR7